AGORA 1.03 Aeromonas hydrophila subsp. hydrophila ATCC 7966: Urea cycle
Organism: Aeromonas hydrophila subsp. hydrophila ATCC 7966
8 reactions and 8 genes.

1. N-acetylglutamate synthase (ACGS), EC 2.3.1.1
   Acetyl-CoA + L-glutamate(1-) → N-acetyl-L-glutamate(2-) + CoA + H+  (cytosol)
   Genes: 380703.5.peg.2451

2. Acetylornithine deacetylase, reversible (ACODAr)
   N(2)-acetyl-L-ornithine + H2O ⇌ acetate + Ornithine  (cytosol)
   Genes: g.26547.CDS.289 or g.26547.CDS.3057

3. L Citrulline N5 carbamoyldihydrolase (CITRH)
   L-citrulline + H2O + 2 H+ ⇌ CO2 + Ammonium + Ornithine  (cytosol)
   Genes: g.26547.CDS.1975

4. ornithine carbamoyltransferase (OCBT), EC 2.1.3.3
   Carbamoyl phosphate + Ornithine ⇌ L-citrulline + H+ + phosphate  (cytosol)
   Genes: g.26547.CDS.89 or g.26547.CDS.3876

5. Ornithine Decarboxylase (ORNDC), EC 4.1.1.17
   H+ + Ornithine → CO2 + Putrescine  (cytosol)
   Genes: g.26547.CDS.11

6. Spermidine Synthase (SPMS), EC 2.5.1.16
   S-Adenosylmethioninamine + Putrescine → 5-Methylthioadenosine + H+ + Spermidine  (cytosol)

7. N-acetyl-g-glutamyl-phosphate reductase (AGPR), EC 1.2.1.38
   2-acetamido-5-oxopentanoate + NADP+ + phosphate ⇌ N-acetyl-L-gamma-glutamyl phosphate(3-) + H+ + NADPH  (cytosol)
   Genes: 380703.5.peg.567

8. L-Glutamate 5-Semialdehyde Dehydratase (Spontaneous) (G5SADs)
   L-Glutamate 5-semialdehyde → 1-Pyrroline-5-carboxylate + H2O + H+  (cytosol)
   Genes: unknown gene